One subsystem of Path2Models BMID000000140266, a genome-scale metabolic model of Caldicellulosiruptor saccharolyticus (strain ATCC 43494 / DSM 8903): 7 reactions and 11 genes.
The model assigns no subsystems; reactions are grouped by the KEGG pathway of their KEGG reaction, so a group may be only a fragment of its pathway. Arrows are two-way because the pipeline did not curate directions.

1. O3-acetyl-L-serine:hydrogen-sulfide 2-amino-2-carboxyethyltransferase, EC 2.5.1.47, 2.5.1.49, 2.5.1.65, 4.2.99.8
   acetate + L-cysteine zwitterion <-> O-acetyl-L-serine zwitterion + hydrogen sulfide  (intracellular)
   Genes: Csac_1736 or MetaCyc_GJ17_1774_MONOMER
   KEGG R00897

2. acetyl-CoA:L-serine O-acetyltransferase, EC 2.3.1.30
   CoA + O-acetyl-L-serine zwitterion <-> acetyl-CoA(4-) + L-serine  (intracellular)
   Genes: Csac_0707 or MetaCyc_GJ17_725_MONOMER
   KEGG R00586

3. AMP,sulfite:acceptor oxidoreductase (adenosine-5'-phosphosulfate-forming), EC 1.8.99.2
   H(+) + AMP + HSO(3)(-) + FAD <-> adenosine 5'-phosphosulfate + FADH2  (intracellular)
   Genes: Csac_1640 or Csac_1641
   KEGG R08553

4. ATP:sulfate adenylyltransferase, EC 2.7.7.4
   H(+) + ATP + sulfate <-> diphosphate(3-) + adenosine 5'-phosphosulfate  (intracellular)
   Genes: Csac_1642 or Csac_1643 or MetaCyc_GJ17_1680_MONOMER or MetaCyc_GJ17_985_MONOMER or MetaCyc_GJ17_1681_MONOMER
   KEGG R00529

5. ADP:sulfate adenylyltransferase, EC 2.7.7.5
   H(+) + sulfate + ADP <-> adenosine 5'-phosphosulfate + phosphate  (intracellular)
   Genes: Csac_1642 or Csac_1643
   KEGG R00530

6. Adenylylsulfate sulfohydrolase, EC 3.6.2.1
   H2O + adenosine 5'-phosphosulfate <-> 2 H(+) + AMP + sulfate  (intracellular)
   Genes: Csac_1642 or Csac_1643
   KEGG R00531

7. ATP:adenylylsulfate 3'-phosphotransferase, EC 2.7.1.25
   H(+) + 3'-phosphoadenosine-5'-phosphosulfate + ADP <-> adenosine 5'-phosphosulfate + ATP  (intracellular)
   Genes: MetaCyc_GJ17_1681_MONOMER
   KEGG R00509

Subsystem: Sulfur metabolism